mRNA surveillance pathway - Methanococcus maripaludis KA1
KEGG pathway mmak03015
Organism: Methanococcus maripaludis KA1 (Prokaryotes > Archaea > Methanobacteriota > Methanococcus)
The steps and any description are KEGG's general ones. This genome's genes are matched to them by orthology.
Class: Genetic Information Processing > Translation

The mRNA surveillance pathway is a quality control mechanism that detects and degrades abnormal mRNAs. These pathways include nonsense-mediated mRNA decay (NMD), nonstop mRNA decay (NSD), and no-go decay (NGD). NMD is a mechanism that eliminates mRNAs containing premature translation-termination codons (PTCs). In vertebrates, PTCs trigger efficient NMD when located upstream of an exon junction complex (EJC). Upf3, together with Upf1 and Upf2, may signal the presence of the PTC to the 5'end of the transcript, resulting in decapping and rapid exonucleolytic digestion of the mRNA. In the NSD pathway, which targets mRNAs lacking termination codons, the ribosome is believed to translate through the 3' untranslated region and stall at the end of the poly(A) tail. NSD involves an eRF3-like protein, Ski7p, which is hypothesized to bind the empty A site of the ribosome and recruit the exosome to degrade the mRNA from the 3' end. NGD targets mRNAs with stalls in translation elongation for endonucleolytic cleavage in a process involving the Dom34 and Hbs1 proteins.

## Genes
* prf1 (MMKA1_13100): peptide chain release factor subunit 1 [K03265]
* pelA (MMKA1_00900): putative translation factor pelota [K06965]
